EMBL GEMs Kytococcus sedentarius DSM 20547: Oxidative Phosphorylation
Organism: Kytococcus sedentarius DSM 20547
10 reactions and 21 genes.
The model file names no subsystems; reactions are grouped by the subsystem or pathway that their identifiers have in BiGG, VMH, KEGG or MetaCyc, so a group may be only a fragment of its pathway.

1. Calcium transport via ABC system (CA2abc), EC 3.6.3.8
   ATP [cytosol] + H2O [cytosol] + Calcium [extracellular space] -> ADP [cytosol] + Calcium [cytosol] + H+ [cytosol] + Phosphate [cytosol]
   Genes: WP_015779926.1

2. Cytochrome oxidase bd (ubiquinol-8: 2 protons) (CYTBD)
   2 H+ [cytosol] + 0.5 O2 [cytosol] + Ubiquinol-8 [cytosol] -> H2O [cytosol] + Ubiquinone-8 [cytosol] + 2 H+ [extracellular space]
   Genes: WP_012801694.1 and WP_012801695.1 and WP_012801696.1 and WP_015780071.1

3. L-Lactate dehydrogenase (ubiquinone) (L_LACD2), EC 1.1.2.3
   L-Lactate + Ubiquinone-8 -> Pyruvate + Ubiquinol-8  (cytosol)
   Genes: WP_012801797.1 or (WP_012801901.1 and WP_012801902.1 and WP_081439734.1)

4. L-Lactate dehydrogenase (menaquinone) (L_LACD3), EC 1.1.2.3
   L-Lactate + Menaquinone 8 -> Menaquinol 8 + Pyruvate  (cytosol)
   Genes: WP_012801797.1 or (WP_012801901.1 and WP_012801902.1 and WP_081439734.1)

5. NADPH Quinone Reductase (Ubiquinone-8) (NADPHQR2)
   H+ + Nicotinamide adenine dinucleotide phosphate - reduced + Ubiquinone-8 -> Nicotinamide adenine dinucleotide phosphate + Ubiquinol-8  (cytosol)
   Genes: WP_012801614.1

6. QRr
   H+ + Nicotinamide adenine dinucleotide phosphate - reduced + Ubiquinone -> Nicotinamide adenine dinucleotide phosphate + Ubiquinol  (cytosol)
   Genes: WP_012801905.1

7. Trimethylamine N-oxide reductase (demethylmenaquinol 8) (TMAOR2e)
   2-Demethylmenaquinol 8 [cytosol] + H+ [extracellular space] + Trimethylamine N-oxide [extracellular space] -> 2-Demethylmenaquinone 8 [cytosol] + H2O [extracellular space] + Trimethylamine [extracellular space]

8. Thioredoxin reductase (NADPH) (TRDR), EC 1.8.1.9
   H+ + Nicotinamide adenine dinucleotide phosphate - reduced + Oxidized thioredoxin -> Nicotinamide adenine dinucleotide phosphate + Reduced thioredoxin  (cytosol)
   Genes: WP_012801658.1 or WP_012801814.1 or WP_015780565.1

9. CYO1a
   2 H+ [cytosol] + 2 Ferricytochrome c [cytosol] + Ubiquinol [cytosol] -> 2 H+ [extracellular space] + 2 Ferrocytochrome c C42H53FeN8O6S2 [cytosol] + Ubiquinone [cytosol]
   Genes: WP_015779579.1 and WP_015779580.1 and WP_015779581.1

10. CYO1b
   0.5 O2 + 2 Ferrocytochrome c C42H53FeN8O6S2 -> H2O + 2 Ferricytochrome c  (cytosol)
   Genes: WP_015779298.1 and WP_015779584.1 and ctaC [WP_015779585_1] and WP_049758461.1